A KEGG organism pathway
Organism: Promethearchaeum syntrophicum (Prokaryotes > Archaea > Promethearchaeota > Promethearchaeum)
Derived from the reference map by orthology, which does not show that the pathway is active here.

## Reactions
- 2-Oxo-2,3-dihydrofuran-5-acetate => 3-Oxoadipate. 2-Oxo-2,3-dihydrofuran-5-acetate + H2O <=> 3-Oxoadipate (R02991, EC 3.1.1.24). Catalysed by 3-oxoadipate enol-lactonase: DSAG12_01232.
- 1-Hydroxymethylnaphthalene => 1-Naphthaldehyde. 1-Hydroxymethylnaphthalene + NAD+ <=> 1-Naphthaldehyde + NADH + H+ (R06917, EC 1.1.1.1). Catalysed by alcohol dehydrogenase, propanol-preferring: adh_2 (DSAG12_03179).
- (2-Naphthyl)methanol => 2-Naphthaldehyde. (2-Naphthyl)methanol + NAD+ <=> 2-Naphthaldehyde + NADH + H+ (R06927, EC 1.1.1.1). Catalysed by alcohol dehydrogenase, propanol-preferring: adh_2.

Name of this pathway: Degradation of aromatic compounds - Promethearchaeum syntrophicum
KEGG pathway psyt01220
Class: Pathway map
